Lipopolysaccharide biosynthesis in Bacteroides vulgatus CL09T03C04
Subsystem of AGORA2 Bacteroides vulgatus CL09T03C04, a genome-scale metabolic model of Bacteroides vulgatus CL09T03C04, version 2.01. It holds 30 reactions and 16 genes.

reaction | equation | compartment | EC | gene rule | PMID
3-deoxy-D-manno-octulosonic-acid 8-phosphate synthease, reversible | D-Arabinose 5-phosphate + H2O + Phosphoenolpyruvate <-> 3-Deoxy-D-manno-octulosonate 8-phosphate + phosphate | cytosol | 2.5.1.55 | HMPREF1058_RS06065 | -
3-deoxy-manno-octulosonate-8-phosphatase | H2O + 3-Deoxy-D-manno-octulosonate 8-phosphate -> 3-Deoxy-D-manno-2-octulosonate + phosphate | cytosol | 3.1.3.45 | HMPREF1058_RS16535 or WP_005847432.1 | -
3-deoxy-manno-octulosonate cytidylyltransferase | CTP + 3-Deoxy-D-manno-2-octulosonate -> CMP-3-deoxy-D-manno-octulosonate + Diphosphate | cytosol | 2.7.7.38 | (HMPREF1058_RS03880 or WP_005842057.1) or (HMPREF1058_RS14100 or WP_005845815.1) | -
3-deoxy-D-manno-octulosonic acid transferase | CMP-3-deoxy-D-manno-octulosonate + KDO-lipid IV(A) <-> CMP + H+ + KDO(2)-lipid IV(A) | cytosol | 2.4.99.13 | - | -
Endotoxin Synthesis (lauroyl transferase) | Dodecanoyl-ACP (n-C12:0ACP) + KDO(2)-lipid IV(A) -> acyl carrier protein + KDO(2)-lipid IV(A) with laurate | cytosol | 2.3.1.- | HMPREF1058_RS10830 | -
Endotoxin Synthesis (myristoyl transferase) | KDO(2)-lipid IV(A) with laurate + Myristoyl-ACP (n-C14:0ACP) -> acyl carrier protein + KDO(2)-lipid (A) | cytosol | 2.3.1.- | - | -
heptosyltransferase I (LPS core synthesis) | ADP-L-glycero-D-manno-heptose + KDO(2)-lipid (A) -> ADP + H+ + heptosyl-kdo2-lipidA | cytosol | 2.4.1.- | - | -
heptosyltransferase II (LPS core synthesis) | ADP-L-glycero-D-manno-heptose + heptosyl-kdo2-lipidA -> ADP + H+ + heptosyl-heptosyl-kdo2-lipidA | cytosol | 2.4.1.- | - | -
LPS heptose kinase I (LPS core synthesis) | ATP + heptosyl-heptosyl-kdo2-lipidA -> ADP + H+ + phospho-heptosyl-heptosyl-kdo2-lipidA | cytosol | 2.7.1.166 | - | -
heptosyltransferase III (LPS core synthesis) | ADP-L-glycero-D-manno-heptose + phospho-heptosyl-heptosyl-kdo2-lipidA -> ADP + H+ + heptosyl-phospho-heptosyl-heptosyl-kdo2-lipidA | cytosol | 2.4.1.- | - | -
LPS heptose kinase II (LPS core synthesis) | ATP + heptosyl-phospho-heptosyl-heptosyl-kdo2-lipidA -> ADP + H+ + phospho-heptosyl-phospho-heptosyl-heptosyl-kdo2-lipidA | cytosol | 2.7.1.167 | - | -
3-deoxy-D-manno-octulosonic acid transferase III (LPS core biosynthesis) | CMP-3-deoxy-D-manno-octulosonate + phospho-heptosyl-phospho-heptosyl-heptosyl-kdo2-lipidA -> CMP + H+ + kdo-phospho-heptosyl-phospho-heptosyl-heptosyl-kdo2-lipidA | cytosol | 2.4.99.12 | - | -
rhamnosyltransferase I (LPS core biosynthesis) | dTDP-L-rhamnose + kdo-phospho-heptosyl-phospho-heptosyl-heptosyl-kdo2-lipidA -> dTDP + H+ + inner core oligosaccharide lipid A (E coli) | cytosol | 2.4.1.- | - | -
glucosyltransferase I (LPS core synthesis) | inner core oligosaccharide lipid A (E coli) + UDPglucose -> glucosyl-inner core oligosaccharide lipid A + H+ + UDP | cytosol | 2.4.1.- | - | -
galactosyltransferase I (LPS core synthesis) | glucosyl-inner core oligosaccharide lipid A + UDPglucose -> galactosyl-glucosyl-inner core oligosaccharide lipid A + H+ + UDP | cytosol | 2.4.1.- | - | -
glucosyltransferase II (LPS core synthesis) | galactosyl-glucosyl-inner core oligosaccharide lipid A + UDPglucose -> glucosyl-galactosyl-glucosyl-inner core oligosaccharide lipid A + H+ + UDP | cytosol | 2.4.1.- | - | -
glucosyltransferase III (LPS core synthesis) | glucosyl-galactosyl-glucosyl-inner core oligosaccharide lipid A + UDPglucose -> glucosyl-glucosyl-galactosyl-glucosyl-inner core oligosaccharide lipid A + H+ + UDP | cytosol | 2.4.1.- | - | -
heptosyltransferase IV (LPS core synthesis) | ADP-L-glycero-D-manno-heptose + glucosyl-glucosyl-galactosyl-glucosyl-inner core oligosaccharide lipid A -> ADP + core oligosaccharide lipid A + H+ | cytosol | 2.4.1.56 | - | -
3-deoxy-D-manno-octulosonic acid transferase | CMP-3-deoxy-D-manno-octulosonate + 2,3,23-Tetrakis(beta-hydroxymyristoyl)-D-glucosaminyl-1,6-beta-D-glucosamine 1,4-bisphosphate -> CMP + H+ + KDO-lipid IV(A) | cytosol | 2.4.99.12 | - | -
sedoheptulose 7-phosphate isomerase (reversible) | Sedoheptulose 7-phosphate <-> D-Glycero-D-manno-heptose 7-phosphate | cytosol | 5.3.1.- | - | -
D-glycero-D-manno-heptose 7-phosphate kinase | ATP + D-Glycero-D-manno-heptose 7-phosphate -> ADP + D-Glycero-D-manno-heptose 1,7-bisphosphate + H+ | cytosol | 2.7.1.167, 2.7.7.70 | - | -
D-glycero-D-manno-heptose 1,7-bisphosphate phosphatase | D-Glycero-D-manno-heptose 1,7-bisphosphate + H2O -> D-Glycero-D-manno-heptose 1-phosphate + phosphate | cytosol | 3.1.3.82, 3.1.3.83 | - | -
D-glycero-D-manno-hepose 1-phosphate adenyltransferase | ATP + D-Glycero-D-manno-heptose 1-phosphate + H+ -> ADP-D-glycero-D-manno-heptose + Diphosphate | cytosol | 2.7.1.167, 2.7.7.70 | - | -
ADP-D-glycero-D-manno-heptose epimerase | ADP-D-glycero-D-manno-heptose -> ADP-L-glycero-D-manno-heptose | cytosol | 5.1.3.20 | - | -
dTDP-4-dehydrorhamnose reductase, reversible | dTDP-4-dehydro-6-deoxy-L-mannose(2-) + H+ + NADPH <-> dTDP-L-rhamnose + NADP+ | cytosol | 1.1.1.133 | HMPREF1058_RS07940 or HMPREF1058_RS07940 | -
UDP-3-O-acetylglucosamine deacetylase | H2O + UDP-3-O-(3-hydroxytetradecanoyl)-N-acetylglucosamine -> Acetate + UDP-3-O-(3-hydroxytetradecanoyl)-D-glucosamine | cytosol | 3.5.1.108 | WP_005851058.1 | -
UDP-3-O-(3-hydroxymyristoyl)glucosamine acyltransferase | (R)-3-Hydroxytetradecanoyl-[acyl-carrier protein] + UDP-3-O-(3-hydroxytetradecanoyl)-D-glucosamine -> acyl carrier protein + H+ + UDP-2,3-bis(3-hydroxytetradecanoyl)glucosamine | cytosol | 2.3.1.191 | HMPREF1058_RS08045 | -
Lipid A disaccaride synthase | 2,3-Bis(3-hydroxytetradecanoyl)-beta-D-glucosaminyl 1-phosphate + UDP-2,3-bis(3-hydroxytetradecanoyl)glucosamine -> H+ + Lipid A Disaccharide + UDP | cytosol | 2.4.1.182 | WP_005849058.1 or HMPREF1058_RS14090 | -
Tetraacyldisaccharide 4kinase | ATP + Lipid A Disaccharide -> ADP + H+ + 2,3,23-Tetrakis(beta-hydroxymyristoyl)-D-glucosaminyl-1,6-beta-D-glucosamine 1,4-bisphosphate | cytosol | 2.7.1.130 | HMPREF1058_RS12890 or WP_005849482.1 | -
UDP-sugar hydrolase | H2O + UDP-2,3-bis(3-hydroxytetradecanoyl)glucosamine -> 2 H+ + 2,3-Bis(3-hydroxytetradecanoyl)-beta-D-glucosaminyl 1-phosphate + UMP | cytosol | 3.6.1.45 | HMPREF1058_RS08515 | -

Genes: HMPREF1058_RS10830, HMPREF1058_RS03880, WP_005842057.1, HMPREF1058_RS14100, WP_005845815.1, HMPREF1058_RS16535, WP_005847432.1, HMPREF1058_RS06065, WP_005849058.1, HMPREF1058_RS14090, HMPREF1058_RS07940, HMPREF1058_RS12890, WP_005849482.1, HMPREF1058_RS08045, WP_005851058.1, HMPREF1058_RS08515